# Biosynthesis of amino acids - Bdellovibrio sp. KM01
KEGG pathway bdk01230
Organism: Bdellovibrio sp. KM01 (Prokaryotes > Bacteria > Bdellovibrionota > Bdellovibrio)
The steps and any description are KEGG's general ones. This genome's genes are matched to them by orthology.
Class: Pathway map

This map presents a modular architecture of the biosynthesis pathways of twenty amino acids, which may be viewed as consisting of the core part and its extensions. The core part is the KEGG module for conversion of three-carbon compounds from glyceraldehyde-3P to pyruvate, together with the pathways around serine and glycine. This KEGG module is the most conserved one in the KEGG MODULE database and is found in almost all the completely sequenced genomes. The extensions are the pathways containing the reaction modules RM001, RM033, RM032, and RM002 for biosynthesis of branched-chain amino acids (left) and basic amino acids (bottom), and the pathways for biosynthesis of histidine and aromatic amino acids (top right). It is interesting to note that the so-called essential amino acids that cannot be synthesized in human and other organisms generally appear in these extensions. Furthermore, the bottom extension of basic amino acids appears to be most divergent containing multiple pathways for lysine biosynthesis and multiple gene sets for arginine biosynthesis.

## Glycolysis, core module involving three-carbon compounds (module M00002, complete in this genome)
(1) Glycerone phosphate <=> D-Glyceraldehyde 3-phosphate. D-Glyceraldehyde 3-phosphate <=> Glycerone phosphate (R01015, EC 5.3.1.1). Catalysed by triosephosphate isomerase (TIM): HW988_14050.
(2) D-Glyceraldehyde 3-phosphate <=> 3-Phospho-D-glyceroyl phosphate. D-Glyceraldehyde 3-phosphate + Orthophosphate + NAD+ <=> 3-Phospho-D-glyceroyl phosphate + NADH + H+ (R01061, EC 1.2.1.12). Catalysed by glyceraldehyde 3-phosphate dehydrogenase (phosphorylating): gap (HW988_14060).
(3) 3-Phospho-D-glyceroyl phosphate <=> 3-Phospho-D-glycerate. ATP + 3-Phospho-D-glycerate <=> ADP + 3-Phospho-D-glyceroyl phosphate (R01512, EC 2.7.2.3). Catalysed by phosphoglycerate kinase: HW988_14055.
(4) 3-Phospho-D-glycerate <=> 2-Phospho-D-glycerate. 2-Phospho-D-glycerate <=> 3-Phospho-D-glycerate (R01518, EC 5.4.2.11). Catalysed by 2,3-bisphosphoglycerate-dependent phosphoglycerate mutase: gpmA (HW988_05765).
(5) 2-Phospho-D-glycerate <=> Phosphoenolpyruvate. 2-Phospho-D-glycerate <=> Phosphoenolpyruvate + H2O (R00658, EC 4.2.1.11). Catalysed by enolase 1/2/3: eno (HW988_15320).
(6) Phosphoenolpyruvate => Pyruvate. ATP + Pyruvate <=> ADP + Phosphoenolpyruvate (R00200, EC 2.7.1.40). Catalysed by pyruvate kinase: pyk (HW988_09225).

## Pentose phosphate pathway, non-oxidative phase, fructose-6P => ribose-5P (module M00007, complete in this genome)
(1) D-Fructose 6-phosphate + D-Glyceraldehyde 3-phosphate <=> D-Erythrose 4-phosphate + D-Xylulose 5-phosphate (R01067, EC 2.2.1.1). Catalysed by transketolase: HW988_17050, HW988_18030, HW988_18035.
(2) D-Erythrose 4-phosphate + D-Fructose 6-phosphate <=> Sedoheptulose 7-phosphate + D-Glyceraldehyde 3-phosphate. Sedoheptulose 7-phosphate + D-Glyceraldehyde 3-phosphate <=> D-Erythrose 4-phosphate + D-Fructose 6-phosphate (R08575, EC 2.2.1.2). Catalysed by transaldolase: fsa (HW988_00225).
(3) Sedoheptulose 7-phosphate + D-Glyceraldehyde 3-phosphate <=> D-Ribose 5-phosphate + D-Xylulose 5-phosphate (R01641, EC 2.2.1.1). Catalysed by transketolase: HW988_17050, HW988_18030, HW988_18035.
(4) D-Xylulose 5-phosphate <=> D-Ribulose 5-phosphate. D-Ribulose 5-phosphate <=> D-Xylulose 5-phosphate (R01529, EC 5.1.3.1). Catalysed by ribulose-phosphate 3-epimerase: HW988_05560.
(5) D-Ribulose 5-phosphate <=> D-Ribose 5-phosphate. D-Ribose 5-phosphate <=> D-Ribulose 5-phosphate (R01056, EC 5.3.1.6). Catalysed by ribose 5-phosphate isomerase B: HW988_09575.

## Citrate cycle, first carbon oxidation, oxaloacetate => 2-oxoglutarate (module M00010, complete in this genome)
(1) Oxaloacetate + Acetyl-CoA => Citrate. Citrate + CoA <=> Acetyl-CoA + H2O + Oxaloacetate (R00351, EC 2.3.3.1). Catalysed by citrate synthase: HW988_02600, HW988_12400.
(2) Citrate => Isocitrate. Citrate <=> cis-Aconitate + H2O (R01325, EC 4.2.1.3). Catalysed by aconitate hydratase: acnA (HW988_03315), HW988_05390. Then: Isocitrate <=> cis-Aconitate + H2O (R01900, EC 4.2.1.3). Catalysed by aconitate hydratase: acnA, HW988_05390. Alternatively: Citrate <=> Isocitrate (R01324, EC 4.2.1.3). Catalysed by aconitate hydratase: acnA, HW988_05390.
(3) Isocitrate => 2-Oxoglutarate. Isocitrate + NADP+ <=> Oxalosuccinate + NADPH + H+ (R01899, EC 1.1.1.42). Catalysed by isocitrate dehydrogenase: HW988_14695, HW988_18015. Then: Oxalosuccinate <=> 2-Oxoglutarate + CO2 (R00268, EC 1.1.1.42). Catalysed by isocitrate dehydrogenase: HW988_14695, HW988_18015. Alternatively: Isocitrate + NADP+ <=> 2-Oxoglutarate + CO2 + NADPH + H+ (R00267, EC 1.1.1.42). Catalysed by isocitrate dehydrogenase: HW988_14695, HW988_18015. Alternatively: Isocitrate + NAD+ <=> 2-Oxoglutarate + CO2 + NADH + H+ (R00709, EC 1.1.1.41). Catalysed by isocitrate dehydrogenase (NAD+): HW988_13070.

## Proline biosynthesis, glutamate => proline (module M00015, complete in this genome)
(1) L-Glutamate => L-Glutamyl 5-phosphate. ATP + L-Glutamate <=> ADP + L-Glutamyl 5-phosphate (R00239, EC 2.7.2.11). Catalysed by glutamate 5-kinase: proB (HW988_11165).
(2) L-Glutamyl 5-phosphate => L-Glutamate 5-semialdehyde. L-Glutamate 5-semialdehyde + Orthophosphate + NADP+ <=> L-Glutamyl 5-phosphate + NADPH + H+ (R03313, EC 1.2.1.41). Catalysed by glutamate-5-semialdehyde dehydrogenase: HW988_11170.
(3) L-Glutamate 5-semialdehyde => (S)-1-Pyrroline-5-carboxylate. L-Glutamate 5-semialdehyde <=> (S)-1-Pyrroline-5-carboxylate + H2O (R03314). Non-enzymatic.
(4) (S)-1-Pyrroline-5-carboxylate => L-Proline. L-Proline + NADP+ <=> (S)-1-Pyrroline-5-carboxylate + NADPH + H+ (R01251, EC 1.5.1.2). Catalysed by pyrroline-5-carboxylate reductase: HW988_02175.

## Cysteine biosynthesis, serine => cysteine (module M00021, complete in this genome)
(1) L-Serine => O-Acetyl-L-serine. L-Serine + Acetyl-CoA <=> O-Acetyl-L-serine + CoA (R00586, EC 2.3.1.30). Catalysed by serine O-acetyltransferase: cysE (HW988_03540).
(2) O-Acetyl-L-serine + Hydrogen sulfide => L-Cysteine. O-Acetyl-L-serine + Hydrogen sulfide <=> L-Cysteine + Acetate (R00897, EC 2.5.1.47). Catalysed by cysteine synthase: cysK (HW988_08735).

## Cysteine biosynthesis, homocysteine + serine => cysteine (module M00338, complete in this genome)
(1) L-Serine + L-Homocysteine => L-Cystathionine. L-Serine + L-Homocysteine <=> L-Cystathionine + H2O (R01290, EC 4.2.1.22). Catalysed by cystathionine beta-synthase: HW988_18545.
(2) L-Cystathionine => L-Cysteine. L-Cystathionine + H2O <=> L-Cysteine + Ammonia + 2-Oxobutanoate (R01001, EC 4.4.1.1). Catalysed by cystathionine gamma-lyase: HW988_18540.

## Lysine biosynthesis, succinyl-DAP pathway, aspartate => lysine (module M00016, partly present)
(1) L-Aspartate => 4-Phospho-L-aspartate. ATP + L-Aspartate <=> ADP + 4-Phospho-L-aspartate (R00480, EC 2.7.2.4). Catalysed by aspartate kinase: lysC (HW988_00725), HW988_02435.
(2) 4-Phospho-L-aspartate => L-Aspartate 4-semialdehyde. L-Aspartate 4-semialdehyde + Orthophosphate + NADP+ <=> 4-Phospho-L-aspartate + NADPH + H+ (R02291, EC 1.2.1.11). Catalysed by aspartate-semialdehyde dehydrogenase: HW988_02270.
(3) L-Aspartate 4-semialdehyde => (2S,4S)-4-Hydroxy-2,3,4,5-tetrahydrodipicolinate. L-Aspartate 4-semialdehyde + Pyruvate <=> (2S,4S)-4-Hydroxy-2,3,4,5-tetrahydrodipicolinate + H2O (R10147, EC 4.3.3.7). Catalysed by 4-hydroxy-tetrahydrodipicolinate synthase: HW988_00210.
(4) (2S,4S)-4-Hydroxy-2,3,4,5-tetrahydrodipicolinate => 2,3,4,5-Tetrahydrodipicolinate. 2,3,4,5-Tetrahydrodipicolinate + NAD+ + H2O <=> (2S,4S)-4-Hydroxy-2,3,4,5-tetrahydrodipicolinate + NADH + H+ (R04198, EC 1.17.1.8). Catalysed by 4-hydroxy-tetrahydrodipicolinate reductase: HW988_00215, HW988_10445. Alternatively: 2,3,4,5-Tetrahydrodipicolinate + NADP+ + H2O <=> (2S,4S)-4-Hydroxy-2,3,4,5-tetrahydrodipicolinate + NADPH + H+ (R04199, EC 1.17.1.8). Catalysed by 4-hydroxy-tetrahydrodipicolinate reductase: HW988_00215, HW988_10445.
(5) 2,3,4,5-Tetrahydrodipicolinate => N-Succinyl-2-L-amino-6-oxoheptanedioate. Succinyl-CoA + 2,3,4,5-Tetrahydrodipicolinate + H2O <=> CoA + N-Succinyl-2-L-amino-6-oxoheptanedioate (R04365, EC 2.3.1.117). Catalysed by 2,3,4,5-tetrahydropyridine-2,6-dicarboxylate N-succinyltransferase: HW988_09025.
(6) N-Succinyl-2-L-amino-6-oxoheptanedioate => N-Succinyl-LL-2,6-diaminoheptanedioate. Reaction R04475. No gene is listed for this step.
(7) N-Succinyl-LL-2,6-diaminoheptanedioate => LL-2,6-Diaminoheptanedioate. Reaction R02734. No gene is listed for this step.
(8) LL-2,6-Diaminoheptanedioate <=> meso-2,6-Diaminoheptanedioate (R02735, EC 5.1.1.7). Catalysed by diaminopimelate epimerase: HW988_00205.
(9) meso-2,6-Diaminoheptanedioate => L-Lysine. meso-2,6-Diaminoheptanedioate <=> L-Lysine + CO2 (R00451, EC 4.1.1.20). Catalysed by diaminopimelate decarboxylase: lysA (HW988_09035).

## Further reactions
* 3-Methyl-2-oxobutanoic acid <=> L-Valine. L-Valine + 2-Oxoglutarate <=> 3-Methyl-2-oxobutanoic acid + L-Glutamate (R01214, EC 2.6.1.42). Catalysed by branched-chain amino acid aminotransferase: HW988_17115.
* (S)-3-Methyl-2-oxopentanoic acid <=> L-Isoleucine. L-Isoleucine + 2-Oxoglutarate <=> (S)-3-Methyl-2-oxopentanoic acid + L-Glutamate (R02199, EC 2.6.1.42). Catalysed by branched-chain amino acid aminotransferase: HW988_17115.
* Phosphoenolpyruvate + D-Erythrose 4-phosphate => 2-Dehydro-3-deoxy-D-arabino-heptonate 7-phosphate. Phosphoenolpyruvate + D-Erythrose 4-phosphate + H2O <=> 2-Dehydro-3-deoxy-D-arabino-heptonate 7-phosphate + Orthophosphate (R01826, EC 2.5.1.54). Catalysed by 3-deoxy-7-phosphoheptulonate synthase: aroF (HW988_17095).
* Shikimate 3-phosphate => 5-O-(1-Carboxyvinyl)-3-phosphoshikimate. Phosphoenolpyruvate + Shikimate 3-phosphate <=> Orthophosphate + 5-O-(1-Carboxyvinyl)-3-phosphoshikimate (R03460, EC 2.5.1.19). Catalysed by 3-phosphoshikimate 1-carboxyvinyltransferase: HW988_17140.
* 5-O-(1-Carboxyvinyl)-3-phosphoshikimate => Chorismate. 5-O-(1-Carboxyvinyl)-3-phosphoshikimate <=> Chorismate + Orthophosphate (R01714, EC 4.2.3.5). Catalysed by chorismate synthase: aroC (HW988_17130).
* L-Threonine => 2-Oxobutanoate. L-Threonine <=> 2-Oxobutanoate + Ammonia (R00996, EC 4.3.1.19). Catalysed by threonine dehydratase: HW988_14035.
* L-Methionine => S-Adenosyl-L-methionine. Orthophosphate + Diphosphate + S-Adenosyl-L-methionine <=> ATP + L-Methionine + H2O (R00177, EC 2.5.1.6). Catalysed by S-adenosylmethionine synthetase: HW988_15170.
* S-Adenosyl-L-homocysteine => S-Ribosyl-L-homocysteine. S-Adenosyl-L-homocysteine + H2O <=> S-Ribosyl-L-homocysteine + Adenine (R00194, EC 3.2.2.9). Catalysed by adenosylhomocysteine nucleosidase: HW988_15185.
* D-Fructose 6-phosphate <=> D-Fructose 1,6-bisphosphate. ATP + D-Fructose 6-phosphate <=> ADP + D-Fructose 1,6-bisphosphate (R00756, EC 2.7.1.11). Catalysed by 6-phosphofructokinase 1: pfkA (HW988_16675).
* D-Fructose 1,6-bisphosphate <=> D-Glyceraldehyde 3-phosphate. D-Fructose 1,6-bisphosphate <=> Glycerone phosphate + D-Glyceraldehyde 3-phosphate (R01068, EC 4.1.2.13). Catalysed by fructose-bisphosphate aldolase, class I: HW988_11615.
* 3-Phospho-D-glycerate <=> 3-Phosphonooxypyruvate. 3-Phospho-D-glycerate + NAD+ <=> 3-Phosphonooxypyruvate + NADH + H+ (R01513, EC 1.1.1.95). Catalysed by D-3-phosphoglycerate dehydrogenase / 2-oxoglutarate reductase: serA (HW988_04425), HW988_07175.
* Phenylpyruvate => L-Phenylalanine. L-Phenylalanine + 2-Oxoglutarate <=> Phenylpyruvate + L-Glutamate (R00694, EC 2.6.1.1, 2.6.1.9). Catalysed by aspartate aminotransferase: HW988_02805; histidinol-phosphate aminotransferase: HW988_14005.
* 3-(4-Hydroxyphenyl)pyruvate => L-Tyrosine. L-Tyrosine + 2-Oxoglutarate <=> 3-(4-Hydroxyphenyl)pyruvate + L-Glutamate (R00734, EC 2.6.1.1, 2.6.1.9). Catalysed by aspartate aminotransferase: HW988_02805; histidinol-phosphate aminotransferase: HW988_14005.
* D-Ribose 5-phosphate => 5-Phospho-alpha-D-ribose 1-diphosphate. ATP + D-Ribose 5-phosphate <=> AMP + 5-Phospho-alpha-D-ribose 1-diphosphate (R01049, EC 2.7.6.1). Catalysed by ribose-phosphate pyrophosphokinase: HW988_05875.
* 3-(Imidazol-4-yl)-2-oxopropyl phosphate => L-Histidinol phosphate. L-Histidinol phosphate + 2-Oxoglutarate <=> 3-(Imidazol-4-yl)-2-oxopropyl phosphate + L-Glutamate (R03243, EC 2.6.1.9). Catalysed by histidinol-phosphate aminotransferase: HW988_14005.
* Pyruvate => Oxaloacetate. ATP + Pyruvate + HCO3- <=> ADP + Orthophosphate + Oxaloacetate (R00344, EC 6.4.1.1). Catalysed by pyruvate carboxylase subunit A: HW988_17425.
* L-Aspartate <=> Oxaloacetate. L-Aspartate + 2-Oxoglutarate <=> Oxaloacetate + L-Glutamate (R00355, EC 2.6.1.1). Catalysed by aspartate aminotransferase: HW988_02805.
* L-Aspartate => L-Alanine. L-Aspartate <=> L-Alanine + CO2 (R00397, EC 4.1.1.12). Catalysed by aspartate 4-decarboxylase: HW988_14815.
* L-Glutamate => L-Glutamine. ATP + L-Glutamate + Ammonia <=> ADP + Orthophosphate + L-Glutamine (R00253, EC 6.3.1.2). Catalysed by glutamine synthetase: glnA (HW988_01295).
* L-Threonine <=> Glycine. L-Threonine <=> Glycine + Acetaldehyde (R00751, EC 4.1.2.48). Catalysed by threonine aldolase: HW988_10610.
* Glycine <=> L-Serine. 5,10-Methylenetetrahydrofolate + Glycine + H2O <=> Tetrahydrofolate + L-Serine (R00945, EC 2.1.2.1). Catalysed by glycine hydroxymethyltransferase: HW988_09580.
* L-Serine => Pyruvate. L-Serine <=> Pyruvate + Ammonia (R00220, EC 4.3.1.19). Catalysed by threonine dehydratase: HW988_14035.
* (S)-1-Pyrroline-5-carboxylate => L-Proline. L-Proline + NAD+ <=> (S)-1-Pyrroline-5-carboxylate + NADH + H+ (R01248, EC 1.5.1.2). Catalysed by pyrroline-5-carboxylate reductase: HW988_02175.
* O-Phospho-L-serine => L-Cysteine. O-Phospho-L-serine + Hydrogen sulfide <=> L-Cysteine + Orthophosphate (R07274, EC 2.5.1.47). Catalysed by cysteine synthase: cysK.
* L-Phenylalanine => L-Tyrosine. Tetrahydrobiopterin + L-Phenylalanine + Oxygen <=> Dihydrobiopterin + L-Tyrosine + H2O (R01795, EC 1.14.16.1). Catalysed by phenylalanine-4-hydroxylase: HW988_17265.
* L-Leucine <=> 4-Methyl-2-oxopentanoate. L-Leucine + 2-Oxoglutarate <=> 4-Methyl-2-oxopentanoate + L-Glutamate (R01090, EC 2.6.1.42). Catalysed by branched-chain amino acid aminotransferase: HW988_17115.

## Modules complete in this genome
* Cysteine biosynthesis, serine => cysteine (M00021)
* Cysteine biosynthesis, homocysteine + serine => cysteine (M00338)
* Citrate cycle, first carbon oxidation, oxaloacetate => 2-oxoglutarate (M00010)
* Glycolysis, core module involving three-carbon compounds (M00002)
* PRPP biosynthesis, ribose-5P => PRPP (M00005)
* Pentose phosphate pathway, non-oxidative phase, fructose-6P => ribose-5P (M00007)
* Proline biosynthesis, glutamate => proline (M00015)
